# Metabolic pathways - Neisseria meningitidis alpha710 (serogroup B) (part 3 of 6)
KEGG pathway nmp01100
Organism: Neisseria meningitidis alpha710 (serogroup B) (Prokaryotes > Bacteria > Betaproteobacteria > Neisseria)
Derived from the reference map by orthology, which does not show that the pathway is active here.

[NAD biosynthesis, aspartate => quinolinate => NAD (module M00115, complete in this genome)]
(4) Nicotinate D-ribonucleotide <=> Deamino-NAD+. ATP + Nicotinate D-ribonucleotide <=> Diphosphate + Deamino-NAD+ (R03005, EC 2.7.7.18). Catalysed by nicotinate-nucleotide adenylyltransferase: NMBB_2320.
(5) Deamino-NAD+ <=> NAD+. ATP + Deamino-NAD+ + Ammonia <=> AMP + Diphosphate + NAD+ (R00189, EC 6.3.1.5). Catalysed by NAD+ synthase: NMBB_1511.

[Coenzyme A biosynthesis, pantothenate => CoA (module M00120, complete in this genome)]
(1) Pantothenate <=> D-4'-Phosphopantothenate. ATP + Pantothenate <=> ADP + D-4'-Phosphopantothenate (R03018, EC 2.7.1.33). Catalysed by biotin---[acetyl-CoA-carboxylase] ligase / type III pantothenate kinase: NMBB_2387.
(2) D-4'-Phosphopantothenate <=> (R)-4'-Phosphopantothenoyl-L-cysteine. CTP + D-4'-Phosphopantothenate + L-Cysteine <=> CMP + Diphosphate + (R)-4'-Phosphopantothenoyl-L-cysteine (R04231, EC 6.3.2.5). Catalysed by phosphopantothenoylcysteine decarboxylase / phosphopantothenate---cysteine ligase: coaBC (NMBB_1903).
(3) (R)-4'-Phosphopantothenoyl-L-cysteine <=> Pantetheine 4'-phosphate. (R)-4'-Phosphopantothenoyl-L-cysteine <=> Pantetheine 4'-phosphate + CO2 (R03269, EC 4.1.1.36). Catalysed by phosphopantothenoylcysteine decarboxylase / phosphopantothenate---cysteine ligase: coaBC.
(4) Pantetheine 4'-phosphate <=> Dephospho-CoA. ATP + Pantetheine 4'-phosphate <=> Diphosphate + Dephospho-CoA (R03035, EC 2.7.7.3). Catalysed by pantetheine-phosphate adenylyltransferase: coaD (NMBB_2315A).
(5) Dephospho-CoA <=> CoA. ATP + Dephospho-CoA <=> ADP + CoA (R00130, EC 2.7.1.24). Catalysed by dephospho-CoA kinase: NMBB_0369.

[Biotin biosynthesis, pimeloyl-ACP/CoA => biotin (module M00123, complete in this genome)]
(1) Pimeloyl-[acyl-carrier protein] <=> 8-Amino-7-oxononanoate. Pimeloyl-[acyl-carrier protein] + L-Alanine <=> 8-Amino-7-oxononanoate + Acyl-carrier protein + CO2 (R10124, EC 2.3.1.47). Catalysed by 8-amino-7-oxononanoate synthase: NMBB_0526.
(2) New starting compound: Pimeloyl-CoA <=> 8-Amino-7-oxononanoate. Pimeloyl-CoA + L-Alanine <=> 8-Amino-7-oxononanoate + CoA + CO2 (R03210, EC 2.3.1.47). Catalysed by 8-amino-7-oxononanoate synthase: NMBB_0526.
(3) 8-Amino-7-oxononanoate <=> 7,8-Diaminononanoate. S-Adenosyl-L-methionine + 8-Amino-7-oxononanoate <=> S-Adenosyl-4-methylthio-2-oxobutanoate + 7,8-Diaminononanoate (R03231, EC 2.6.1.62). Catalysed by adenosylmethionine---8-amino-7-oxononanoate aminotransferase: NMBB_0828.
(4) 7,8-Diaminononanoate <=> Dethiobiotin. ATP + 7,8-Diaminononanoate + CO2 <=> ADP + Orthophosphate + Dethiobiotin (R03182, EC 6.3.3.3). Catalysed by dethiobiotin synthetase: NMBB_0829.
(5) Dethiobiotin <=> Biotin. Dethiobiotin + Sulfur donor + 2 S-Adenosyl-L-methionine + 2 e- + 2 H+ <=> Biotin + 2 L-Methionine + 2 5'-Deoxyadenosine (R01078, EC 2.8.1.6). Catalysed by biotin synthase: NMBB_1272.

[Adenine ribonucleotide biosynthesis, IMP => ADP,ATP (module M00049, complete in this genome)]
(1) IMP <=> N6-(1,2-Dicarboxyethyl)-AMP. GTP + IMP + L-Aspartate <=> GDP + Orthophosphate + N6-(1,2-Dicarboxyethyl)-AMP (R01135, EC 6.3.4.4). Catalysed by adenylosuccinate synthase: NMBB_0921.
(2) N6-(1,2-Dicarboxyethyl)-AMP <=> AMP. N6-(1,2-Dicarboxyethyl)-AMP <=> Fumarate + AMP (R01083, EC 4.3.2.2). Catalysed by adenylosuccinate lyase: NMBB_0314.
(3) AMP <=> ADP. ATP + AMP <=> 2 ADP (R00127, EC 2.7.4.3). Catalysed by adenylate kinase: NMBB_0923.
(4) ADP <=> ATP. ATP + NDP <=> ADP + Nucleoside triphosphate (R00331, EC 2.7.4.6). Catalysed by nucleoside-diphosphate kinase: NMBB_1439.

[CMP-KDO biosynthesis, ribulose-5P => CMP-KDO (module M00063, complete in this genome)]
(1) D-Ribulose 5-phosphate <=> D-Arabinose 5-phosphate. D-Arabinose 5-phosphate <=> D-Ribulose 5-phosphate (R01530, EC 5.3.1.13). Catalysed by arabinose-5-phosphate isomerase: NMBB_0393.
(2) D-Arabinose 5-phosphate <=> 3-Deoxy-D-manno-octulosonate 8-phosphate. 3-Deoxy-D-manno-octulosonate 8-phosphate + Orthophosphate <=> Phosphoenolpyruvate + D-Arabinose 5-phosphate + H2O (R03254, EC 2.5.1.55). Catalysed by 2-dehydro-3-deoxyphosphooctonate aldolase (KDO 8-P synthase): NMBB_1411.
(3) 3-Deoxy-D-manno-octulosonate 8-phosphate <=> 3-Deoxy-D-manno-octulosonate. 3-Deoxy-D-manno-octulosonate 8-phosphate + H2O <=> 3-Deoxy-D-manno-octulosonate + Orthophosphate (R03350, EC 3.1.3.45). Catalysed by 3-deoxy-D-manno-octulosonate 8-phosphate phosphatase (KDO 8-P phosphatase): NMBB_0394.
(4) 3-Deoxy-D-manno-octulosonate <=> CMP-3-deoxy-D-manno-octulosonate. CTP + 3-Deoxy-D-manno-octulosonate <=> Diphosphate + CMP-3-deoxy-D-manno-octulosonate (R03351, EC 2.7.7.38). Catalysed by 3-deoxy-manno-octulosonate cytidylyltransferase (CMP-KDO synthetase): NMBB_0755.

[C1-unit interconversion, prokaryotes (module M00140, complete in this genome)]
(1) Tetrahydrofolate <=> 5,10-Methylenetetrahydrofolate. 5,10-Methylenetetrahydrofolate + Glycine + H2O <=> Tetrahydrofolate + L-Serine (R00945, EC 2.1.2.1). Catalysed by glycine hydroxymethyltransferase: NMBB_1184.
(2) 5,10-Methylenetetrahydrofolate <=> 5,10-Methenyltetrahydrofolate. 5,10-Methylenetetrahydrofolate + NADP+ <=> 5,10-Methenyltetrahydrofolate + NADPH (R01220, EC 1.5.1.5). Catalysed by methylenetetrahydrofolate dehydrogenase (NADP+) / methenyltetrahydrofolate cyclohydrolase: NMBB_2390.
(3) 5,10-Methenyltetrahydrofolate <=> 10-Formyltetrahydrofolate. 5,10-Methenyltetrahydrofolate + H2O <=> 10-Formyltetrahydrofolate + H+ (R01655, EC 3.5.4.9). Catalysed by methylenetetrahydrofolate dehydrogenase (NADP+) / methenyltetrahydrofolate cyclohydrolase: NMBB_2390.
(4) 10-Formyltetrahydrofolate <=> Tetrahydrofolate. Tetrahydrofolate + Formate + ATP <=> ADP + Orthophosphate + 10-Formyltetrahydrofolate (R00943, EC 6.3.4.3). Catalysed by formate--tetrahydrofolate ligase: NMBB_2102.

[Entner-Doudoroff pathway, glucose-6P => glyceraldehyde-3P + pyruvate (module M00008, complete in this genome)]
(1) beta-D-Glucose 6-phosphate <=> D-Glucono-1,5-lactone 6-phosphate. Reaction R02736 (NMBB_1544), as in step 1 of module M00004.
(2) D-Glucono-1,5-lactone 6-phosphate <=> 6-Phospho-D-gluconate. Reaction R02035 (NMBB_1543), as in step 2 of module M00004.
(3) 6-Phospho-D-gluconate <=> 2-Dehydro-3-deoxy-6-phospho-D-gluconate. 6-Phospho-D-gluconate <=> 2-Dehydro-3-deoxy-6-phospho-D-gluconate + H2O (R02036, EC 4.2.1.12). Catalysed by phosphogluconate dehydratase: NMBB_1546.
(4) 2-Dehydro-3-deoxy-6-phospho-D-gluconate <=> D-Glyceraldehyde 3-phosphate + Pyruvate (R05605, EC 4.1.2.14). Catalysed by 2-dehydro-3-deoxyphosphogluconate aldolase / (4S)-4-hydroxy-2-oxoglutarate aldolase: NMBB_1547.

[Glycine cleavage system (module M00621, complete in this genome)]
(1) Glycine + Lipoylprotein <=> [Protein]-S8-aminomethyldihydrolipoyllysine + CO2 (R03425, EC 1.4.4.2). Catalysed by glycine cleavage system P protein (glycine dehydrogenase): NMBB_1927.
(2) [Protein]-S8-aminomethyldihydrolipoyllysine + Tetrahydrofolate <=> Dihydrolipoylprotein + 5,10-Methylenetetrahydrofolate + Ammonia (R04125, EC 2.1.2.10). Catalysed by glycine cleavage system T protein (aminomethyltransferase): gcvT (NMBB_0632).
(3) Dihydrolipoylprotein <=> Lipoylprotein. Dihydrolipoylprotein + NAD+ <=> Lipoylprotein + NADH + H+ (R03815, EC 1.8.1.4). Catalysed by dihydrolipoyl dehydrogenase: NMBB_1485, NMBB_1673, NMBB_1683.
(4) From the substrate of step 2: Glycine + Tetrahydrofolate <=> Ammonia + 5,10-Methylenetetrahydrofolate. Glycine + Tetrahydrofolate + NAD+ <=> 5,10-Methylenetetrahydrofolate + Ammonia + CO2 + NADH + H+ (R01221, EC 1.4.1.27). Catalysed by glycine cleavage system P protein (glycine dehydrogenase): NMBB_1927; dihydrolipoyl dehydrogenase: NMBB_1485, NMBB_1673, NMBB_1683; glycine cleavage system T protein (aminomethyltransferase): gcvT; glycine cleavage system H protein: gcvH (NMBB_0633).

[Leucine biosynthesis, 2-oxoisovalerate => 2-oxoisocaproate (module M00432, complete in this genome)]
(1) 3-Methyl-2-oxobutanoic acid + Acetyl-CoA <=> alpha-Isopropylmalate. alpha-Isopropylmalate + CoA <=> Acetyl-CoA + 3-Methyl-2-oxobutanoic acid + H2O (R01213, EC 2.3.3.13). Catalysed by 2-isopropylmalate synthase: NMBB_1203.
(2) alpha-Isopropylmalate => (2R,3S)-3-Isopropylmalate. alpha-Isopropylmalate <=> 2-Isopropylmaleate + H2O (R03968, EC 4.2.1.33). Catalysed by 3-isopropylmalate/(R)-2-methylmalate dehydratase large subunit: NMBB_1366; 3-isopropylmalate/(R)-2-methylmalate dehydratase small subunit: NMBB_1367. Then: (2R,3S)-3-Isopropylmalate <=> 2-Isopropylmaleate + H2O (R04001, EC 4.2.1.33). Catalysed by 3-isopropylmalate/(R)-2-methylmalate dehydratase large subunit: NMBB_1366; 3-isopropylmalate/(R)-2-methylmalate dehydratase small subunit: NMBB_1367.
(3) (2R,3S)-3-Isopropylmalate <=> 4-Methyl-2-oxopentanoate. (2R,3S)-3-Isopropylmalate + NAD+ <=> (2S)-2-Isopropyl-3-oxosuccinate + NADH + H+ (R04426, EC 1.1.1.85). Catalysed by 3-isopropylmalate dehydrogenase: NMBB_1373. Then: 4-Methyl-2-oxopentanoate + CO2 <=> (2S)-2-Isopropyl-3-oxosuccinate (R01652). Non-enzymatic.

[Fatty acid biosynthesis, initiation (module M00082, complete in this genome)]
(1) Acetyl-CoA <=> Malonyl-CoA. ATP + Acetyl-CoA + HCO3- <=> ADP + Orthophosphate + Malonyl-CoA (R00742, EC 6.4.1.2). Catalysed by acetyl-CoA carboxylase, biotin carboxylase subunit: NMBB_2123; acetyl-CoA carboxylase carboxyl transferase subunit alpha: NMBB_1266; acetyl-CoA carboxylase carboxyl transferase subunit beta: NMBB_0759; acetyl-CoA carboxylase biotin carboxyl carrier protein: NMBB_2122.
(2) Malonyl-CoA <=> Malonyl-[acyl-carrier protein]. Malonyl-CoA + Acyl-carrier protein <=> CoA + Malonyl-[acyl-carrier protein] (R01626, EC 2.3.1.39). Catalysed by [acyl-carrier-protein] S-malonyltransferase: NMBB_2188.
(3) From the substrate of step 1: Acetyl-CoA <=> Acetyl-[acyl-carrier protein]. Reaction R01624. No gene is listed for this step.
(4) Acetyl-[acyl-carrier protein] + Malonyl-[acyl-carrier protein] <=> Acetoacetyl-[acp]. Reaction R04355 (NMBB_0240, NMBB_1955), as in step 1 of module M00083.
* Alternative to steps 3-4: Acetyl-CoA + Malonyl-[acyl-carrier protein] <=> Acetoacetyl-[acp]. Acetyl-CoA + Malonyl-[acyl-carrier protein] <=> Acetoacetyl-[acp] + CoA + CO2 (R10707, EC 2.3.1.180). Catalysed by 3-oxoacyl-[acyl-carrier-protein] synthase III: NMBB_2185.

[dTDP-L-Rha biosynthesis, Glc-1P => dTDP-L-Rha (module M00793, complete in this genome)]
(1) D-Glucose 1-phosphate <=> dTDP-glucose. dTTP + D-Glucose 1-phosphate <=> Diphosphate + dTDP-glucose (R02328, EC 2.7.7.24). Catalysed by glucose-1-phosphate thymidylyltransferase: NMBB_0068, NMBB_0084.
(2) dTDP-glucose <=> dTDP-4-oxo-6-deoxy-D-glucose. dTDP-glucose <=> dTDP-4-oxo-6-deoxy-D-glucose + H2O (R06513, EC 4.2.1.46). Catalysed by dTDP-glucose 4,6-dehydratase: NMBB_0069, NMBB_0083.
(3) dTDP-4-oxo-6-deoxy-D-glucose <=> dTDP-4-dehydro-beta-L-rhamnose (R06514, EC 5.1.3.13). Catalysed by dTDP-4-dehydrorhamnose 3,5-epimerase: NMBB_0067, NMBB_0085.
(4) dTDP-4-dehydro-beta-L-rhamnose <=> dTDP-L-rhamnose. dTDP-L-rhamnose + NADP+ <=> dTDP-4-dehydro-beta-L-rhamnose + NADPH + H+ (R02777, EC 1.1.1.133). Catalysed by dTDP-4-dehydrorhamnose reductase: NMBB_0853.

[Lipoic acid biosynthesis, plants and bacteria, octanoyl-ACP => dihydrolipoyl-E2/H (module M00881, complete in this genome)]
(1) Octanoyl-[acp] <=> [Lipoyl-carrier protein E2]-N6-octanoyl-L-lysine. Octanoyl-[acp] + Lipoyl-carrier protein E2 <=> [Lipoyl-carrier protein E2]-N6-octanoyl-L-lysine + Acyl-carrier protein (R12427, EC 2.3.1.181). Catalysed by lipoyl(octanoyl) transferase: NMBB_1298.
(2) [Lipoyl-carrier protein E2]-N6-octanoyl-L-lysine <=> Enzyme N6-(dihydrolipoyl)lysine. [Lipoyl-carrier protein E2]-N6-octanoyl-L-lysine + [Fe-S] cluster scaffold protein carrying a [4Fe-4S]2+ cluster + 2 S-Adenosyl-L-methionine + 2 Reduced [2Fe-2S] ferredoxin + 8 H+ <=> Enzyme N6-(dihydrolipoyl)lysine + [Fe-S] cluster scaffold protein + 2 Hydrogen sulfide + 4 Fe2+ + 2 L-Methionine + 2 5'-Deoxyadenosine + 2 Oxidized [2Fe-2S] ferredoxin (R12423, EC 2.8.1.8). Catalysed by lipoyl synthase: NMBB_1297.
(3) From the substrate of step 1: Octanoyl-[acp] <=> [Glycine cleavage system H]-N6-octanoyl-L-lysine. Octanoyl-[acp] + Glycine cleavage system H <=> [Glycine cleavage system H]-N6-octanoyl-L-lysine + Acyl-carrier protein (R12428, EC 2.3.1.181). Catalysed by lipoyl(octanoyl) transferase: NMBB_1298.
(4) [Glycine cleavage system H]-N6-octanoyl-L-lysine <=> Dihydrolipoylprotein. [Glycine cleavage system H]-N6-octanoyl-L-lysine + [Fe-S] cluster scaffold protein carrying a [4Fe-4S]2+ cluster + 2 S-Adenosyl-L-methionine + 2 Reduced [2Fe-2S] ferredoxin + 8 H+ <=> Dihydrolipoylprotein + [Fe-S] cluster scaffold protein + 2 Hydrogen sulfide + 4 Fe2+ + 2 L-Methionine + 2 5'-Deoxyadenosine + 2 Oxidized [2Fe-2S] ferredoxin (R12424, EC 2.8.1.8). Catalysed by lipoyl synthase: NMBB_1297.

[UDP-MurNAc biosynthesis, anhMurNAc => UDP-MurNAc (module M00996, complete in this genome)]
(1) 1,6-Anhydro-N-acetyl-beta-muramate <=> N-Acetylmuramic acid 6-phosphate. ATP + 1,6-Anhydro-N-acetyl-beta-muramate + H2O <=> ADP + N-Acetylmuramic acid 6-phosphate (R12755, EC 2.7.1.170). Catalysed by anhydro-N-acetylmuramic acid kinase: anmK (NMBB_0416).
(2) N-Acetylmuramic acid 6-phosphate <=> N-Acetylmuramate. N-Acetylmuramic acid 6-phosphate + H2O <=> N-Acetylmuramate + Orthophosphate (R11785, EC 3.1.3.105). Catalysed by N-acetyl-D-muramate 6-phosphate phosphatase: NMBB_0690.
(3) N-Acetylmuramate <=> N-Acetylmuramic acid alpha-1-phosphate. N-Acetylmuramate + ATP <=> N-Acetylmuramic acid alpha-1-phosphate + ADP (R11024, EC 2.7.1.221). Catalysed by N-acetylmuramate 1-kinase: NMBB_0305.
(4) N-Acetylmuramic acid alpha-1-phosphate <=> UDP-N-acetylmuramate. N-Acetylmuramic acid alpha-1-phosphate + UTP <=> UDP-N-acetylmuramate + Diphosphate (R11025, EC 2.7.7.99). Catalysed by N-acetyl-alpha-D-muramate 1-phosphate uridylyltransferase: NMBB_2104.

[Phenylalanine biosynthesis, chorismate => phenylpyruvate => phenylalanine (module M00024, complete in this genome)]
(1) Chorismate <=> Prephenate (R01715, EC 5.4.99.5). Catalysed by chorismate mutase / prephenate dehydratase: NMBB_0494.
(2) Prephenate <=> Phenylpyruvate. Prephenate <=> Phenylpyruvate + H2O + CO2 (R01373, EC 4.2.1.51). Catalysed by chorismate mutase / prephenate dehydratase: NMBB_0494.
(3) Phenylpyruvate <=> L-Phenylalanine. L-Phenylalanine + 2-Oxoglutarate <=> Phenylpyruvate + L-Glutamate (R00694, EC 2.6.1.1, 2.6.1.57, 2.6.1.9). Catalysed by aspartate aminotransferase: NMBB_0585; histidinol-phosphate aminotransferase: NMBB_1812; aromatic-amino-acid transaminase: NMBB_1930.

[Tyrosine biosynthesis, chorismate => HPP => tyrosine (module M00025, complete in this genome)]
(1) Chorismate <=> Prephenate. Reaction R01715 (NMBB_0494), as in step 1 of module M00024.
(2) Prephenate <=> 3-(4-Hydroxyphenyl)pyruvate. Prephenate + NAD+ <=> 3-(4-Hydroxyphenyl)pyruvate + CO2 + NADH + H+ (R01728, EC 1.3.1.12). Catalysed by prephenate dehydrogenase: NMBB_0484.
(3) 3-(4-Hydroxyphenyl)pyruvate <=> L-Tyrosine. L-Tyrosine + 2-Oxoglutarate <=> 3-(4-Hydroxyphenyl)pyruvate + L-Glutamate (R00734, EC 2.6.1.1, 2.6.1.57, 2.6.1.9). Catalysed by aspartate aminotransferase: NMBB_0585; histidinol-phosphate aminotransferase: NMBB_1812; aromatic-amino-acid transaminase: NMBB_1930.

[Proline biosynthesis, glutamate => proline (module M00015, complete in this genome)]
(1) L-Glutamate <=> L-Glutamyl 5-phosphate. ATP + L-Glutamate <=> ADP + L-Glutamyl 5-phosphate (R00239, EC 2.7.2.11). Catalysed by glutamate 5-kinase: NMBB_1201.
(2) L-Glutamyl 5-phosphate <=> L-Glutamate 5-semialdehyde. L-Glutamate 5-semialdehyde + Orthophosphate + NADP+ <=> L-Glutamyl 5-phosphate + NADPH + H+ (R03313, EC 1.2.1.41). Catalysed by glutamate-5-semialdehyde dehydrogenase: NMBB_1200.
(3) L-Glutamate 5-semialdehyde <=> (S)-1-Pyrroline-5-carboxylate. L-Glutamate 5-semialdehyde <=> (S)-1-Pyrroline-5-carboxylate + H2O (R03314). Non-enzymatic.
(4) (S)-1-Pyrroline-5-carboxylate <=> L-Proline. L-Proline + NADP+ <=> (S)-1-Pyrroline-5-carboxylate + NADPH + H+ (R01251, EC 1.5.1.2). Catalysed by pyrroline-5-carboxylate reductase: proC (NMBB_0059).

[UDP-Glc biosynthesis, Glc => UDP-Glc (module M00549, complete in this genome)]
(1) alpha-D-Glucose <=> alpha-D-Glucose 6-phosphate. ATP + alpha-D-Glucose <=> ADP + alpha-D-Glucose 6-phosphate (R01786, EC 2.7.1.2). Catalysed by glucokinase: NMBB_1542.
(2) alpha-D-Glucose 6-phosphate <=> D-Glucose 1-phosphate. D-Glucose 1-phosphate <=> alpha-D-Glucose 6-phosphate (R00959, EC 5.4.2.2). Catalysed by phosphomannomutase / phosphoglucomutase: NMBB_0894.
(3) D-Glucose 1-phosphate <=> UDP-glucose. UTP + D-Glucose 1-phosphate <=> Diphosphate + UDP-glucose (R00289, EC 2.7.7.9). Catalysed by UTP--glucose-1-phosphate uridylyltransferase: NMBB_0713.

[Phosphatidylethanolamine (PE) biosynthesis, PA => PS => PE (module M00093, complete in this genome)]
(1) Phosphatidate <=> CDP-diacylglycerol. CTP + Phosphatidate <=> Diphosphate + CDP-diacylglycerol (R01799, EC 2.7.7.41). Catalysed by phosphatidate cytidylyltransferase: NMBB_0193.
(2) CDP-diacylglycerol <=> Phosphatidylserine. CDP-diacylglycerol + L-Serine <=> CMP + Phosphatidylserine (R01800, EC 2.7.8.8). Catalysed by CDP-diacylglycerol---serine O-phosphatidyltransferase: pssA (NMBB_1454).
(3) Phosphatidylserine <=> Phosphatidylethanolamine. Phosphatidylserine <=> Phosphatidylethanolamine + CO2 (R02055, EC 4.1.1.65). Catalysed by phosphatidylserine decarboxylase: psd (NMBB_1661).

[Arginine biosynthesis, ornithine => arginine (module M00844, complete in this genome)]
(1) Carbamoyl phosphate + L-Ornithine <=> L-Citrulline. Carbamoyl phosphate + L-Ornithine <=> Orthophosphate + L-Citrulline (R01398, EC 2.1.3.3). Catalysed by ornithine carbamoyltransferase: NMBB_1802.
(2) L-Citrulline + L-Aspartate <=> N-(L-Arginino)succinate. ATP + L-Citrulline + L-Aspartate <=> AMP + Diphosphate + N-(L-Arginino)succinate (R01954, EC 6.3.4.5). Catalysed by argininosuccinate synthase: NMBB_2425.
(3) N-(L-Arginino)succinate <=> L-Arginine + Fumarate. N-(L-Arginino)succinate <=> Fumarate + L-Arginine (R01086, EC 4.3.2.1). Catalysed by argininosuccinate lyase: NMBB_0712.

[CMP-Neu5Ac biosynthesis, bacteria, UDP-GlcNAc => CMP-Neu5Ac (module M00922, complete in this genome)]
(1) UDP-N-acetyl-alpha-D-glucosamine <=> N-Acetyl-D-mannosamine. UDP-N-acetyl-alpha-D-glucosamine + H2O <=> N-Acetyl-D-mannosamine + UDP (R00414, EC 3.2.1.183). Catalysed by UDP-N-acetylglucosamine 2-epimerase (hydrolysing): NMBB_0074.
(2) N-Acetyl-D-mannosamine <=> N-Acetylneuraminate. N-Acetylneuraminate + Orthophosphate <=> N-Acetyl-D-mannosamine + Phosphoenolpyruvate + H2O (R01804, EC 2.5.1.56). Catalysed by N-acetylneuraminate synthase: siaC (NMBB_0073).
(3) N-Acetylneuraminate <=> CMP-N-acetylneuraminate. CTP + N-Acetylneuraminate <=> Diphosphate + CMP-N-acetylneuraminate (R01117, EC 2.7.7.43). Catalysed by N-acylneuraminate cytidylyltransferase: siaB (NMBB_0073A).

[Cysteine biosynthesis, serine => cysteine (module M00021, complete in this genome)]
(1) L-Serine <=> O-Acetyl-L-serine. L-Serine + Acetyl-CoA <=> O-Acetyl-L-serine + CoA (R00586, EC 2.3.1.30). Catalysed by serine O-acetyltransferase: NMBB_0614.
(2) O-Acetyl-L-serine + Hydrogen sulfide <=> L-Cysteine. O-Acetyl-L-serine + Hydrogen sulfide <=> L-Cysteine + Acetate (R00897, EC 2.5.1.47). Catalysed by cysteine synthase: NMBB_0861.

[Glutathione biosynthesis, glutamate => glutathione (module M00118, complete in this genome)]
(1) L-Glutamate <=> gamma-L-Glutamyl-L-cysteine. ATP + L-Glutamate + L-Cysteine <=> ADP + Orthophosphate + gamma-L-Glutamyl-L-cysteine (R00894, EC 6.3.2.2). Catalysed by glutamate---cysteine ligase: NMBB_1364.
(2) gamma-L-Glutamyl-L-cysteine <=> Glutathione. ATP + gamma-L-Glutamyl-L-cysteine + Glycine <=> ADP + Orthophosphate + Glutathione (R00497, EC 6.3.2.3). Catalysed by glutathione synthase: NMBB_1786.

[Phosphate acetyltransferase-acetate kinase pathway, acetyl-CoA => acetate (module M00579, complete in this genome)]
(1) Acetyl-CoA <=> Acetyl phosphate. Acetyl-CoA + Orthophosphate <=> CoA + Acetyl phosphate (R00230, EC 2.3.1.8). Catalysed by phosphate acetyltransferase: hisH (NMBB_0706).
(2) Acetyl phosphate <=> Acetate. ATP + Acetate <=> ADP + Acetyl phosphate (R00315, EC 2.7.2.1). Catalysed by acetate kinase: NMBB_0479, NMBB_1746.

[Proline degradation, proline => glutamate (module M00970, complete in this genome)]
(1) L-Proline <=> (S)-1-Pyrroline-5-carboxylate. L-Proline + Quinone <=> (S)-1-Pyrroline-5-carboxylate + Hydroquinone (R01253, EC 1.5.5.2). Catalysed by RHH-type transcriptional regulator, proline utilization regulon repressor / proline dehydrogenase / delta 1-pyrroline-5-carboxylate dehydrogenase: putA (NMBB_0441).
(2) (S)-1-Pyrroline-5-carboxylate <=> L-Glutamate 5-semialdehyde. L-Glutamate 5-semialdehyde <=> (S)-1-Pyrroline-5-carboxylate + H2O (R03314). Non-enzymatic.
(3) L-Glutamate 5-semialdehyde <=> L-Glutamate. L-Glutamate 5-semialdehyde + NADP+ + H2O <=> L-Glutamate + NADPH + H+ (R13148, EC 1.2.1.88). Catalysed by RHH-type transcriptional regulator, proline utilization regulon repressor / proline dehydrogenase / delta 1-pyrroline-5-carboxylate dehydrogenase: putA.

[Reductive pentose phosphate cycle (Calvin cycle) (module M00165, partly present)]
(1) CO2 + D-Ribulose 1,5-bisphosphate <=> 3-Phospho-D-glycerate. Reaction R00024. No gene is listed for this step.
(2) 3-Phospho-D-glycerate <=> 3-Phospho-D-glyceroyl phosphate. Reaction R01512 (NMBB_0011), as in step 3 of module M00002.
(3) 3-Phospho-D-glyceroyl phosphate <=> D-Glyceraldehyde 3-phosphate. Reaction R01061 (NMBB_0219, gapA-2), as in step 2 of module M00002.
(4) D-Glyceraldehyde 3-phosphate <=> Glycerone phosphate. Reaction R01015 (NMBB_2152), as in step 1 of module M00002.
(5) D-Glyceraldehyde 3-phosphate + Glycerone phosphate <=> D-Fructose 1,6-bisphosphate. D-Fructose 1,6-bisphosphate <=> Glycerone phosphate + D-Glyceraldehyde 3-phosphate (R01068, EC 4.1.2.13). Catalysed by fructose-bisphosphate aldolase, class II: cbbA (NMBB_2132).
(6) D-Fructose 1,6-bisphosphate <=> D-Fructose 6-phosphate. D-Fructose 1,6-bisphosphate + H2O <=> D-Fructose 6-phosphate + Orthophosphate (R00762, EC 3.1.3.11). Catalysed by fructose-1,6-bisphosphatase I: NMBB_1187.
(7) D-Fructose 6-phosphate + D-Glyceraldehyde 3-phosphate <=> D-Erythrose 4-phosphate + D-Xylulose 5-phosphate. Reaction R01067 (NMBB_1097), as in step 8 of module M00004.
(8) D-Erythrose 4-phosphate + Glycerone phosphate <=> Sedoheptulose 1,7-bisphosphate. Sedoheptulose 1,7-bisphosphate <=> Glycerone phosphate + D-Erythrose 4-phosphate (R01829, EC 4.1.2.13). Catalysed by fructose-bisphosphate aldolase, class II: cbbA.
(9) From the product of step 7: D-Erythrose 4-phosphate + D-Fructose 6-phosphate <=> Sedoheptulose 7-phosphate + D-Glyceraldehyde 3-phosphate. Reaction R08575 (NMBB_0392), as in step 7 of module M00004.
(10) From the product of step 8: Sedoheptulose 1,7-bisphosphate <=> Sedoheptulose 7-phosphate. Reaction R01845. No gene is listed for this step.
(11) Sedoheptulose 7-phosphate + D-Glyceraldehyde 3-phosphate <=> D-Ribose 5-phosphate + D-Xylulose 5-phosphate. Reaction R01641 (NMBB_1097), as in step 6 of module M00004.
(12) D-Ribose 5-phosphate <=> D-Ribulose 5-phosphate. Reaction R01056 (NMBB_1737), as in step 5 of module M00004.
(13) From the product of step 11: D-Xylulose 5-phosphate <=> D-Ribulose 5-phosphate. Reaction R01529 (NMBB_1331), as in step 4 of module M00004.
(14) D-Ribulose 5-phosphate <=> D-Ribulose 1,5-bisphosphate. Reaction R01523. No gene is listed for this step.

[KDO2-lipid A biosynthesis, Raetz pathway, LpxL-LpxM type (module M00060, partly present)]
(1) UDP-N-acetyl-alpha-D-glucosamine <=> UDP-3-O-(3-hydroxytetradecanoyl)-N-acetylglucosamine. (3R)-3-Hydroxytetradecanoyl-[acyl-carrier protein] + UDP-N-acetyl-alpha-D-glucosamine <=> Acyl-carrier protein + UDP-3-O-(3-hydroxytetradecanoyl)-N-acetylglucosamine (R04567, EC 2.3.1.129). Catalysed by UDP-N-acetylglucosamine acyltransferase: lpxA (NMBB_0186).
(2) UDP-3-O-(3-hydroxytetradecanoyl)-N-acetylglucosamine <=> UDP-3-O-(3-hydroxytetradecanoyl)-D-glucosamine. UDP-3-O-(3-hydroxytetradecanoyl)-N-acetylglucosamine + H2O <=> UDP-3-O-(3-hydroxytetradecanoyl)-D-glucosamine + Acetate (R04587, EC 3.5.1.108). Catalysed by UDP-3-O-[3-hydroxymyristoyl] N-acetylglucosamine deacetylase: NMBB_0020.
(3) UDP-3-O-(3-hydroxytetradecanoyl)-D-glucosamine <=> UDP-2,3-bis(3-hydroxytetradecanoyl)glucosamine. UDP-3-O-(3-hydroxytetradecanoyl)-D-glucosamine + (3R)-3-Hydroxytetradecanoyl-[acyl-carrier protein] <=> UDP-2,3-bis(3-hydroxytetradecanoyl)glucosamine + Acyl-carrier protein (R04550, EC 2.3.1.191). Catalysed by UDP-3-O-[3-hydroxymyristoyl] glucosamine N-acyltransferase: NMBB_0188.
(4) UDP-2,3-bis(3-hydroxytetradecanoyl)glucosamine <=> Lipid X. UDP-2,3-bis(3-hydroxytetradecanoyl)glucosamine + H2O <=> UMP + Lipid X (R04549, EC 3.6.1.54). Catalysed by UDP-2,3-diacylglucosamine hydrolase: NMBB_0591.
(5) UDP-2,3-bis(3-hydroxytetradecanoyl)glucosamine + Lipid X <=> Lipid A disaccharide. UDP-2,3-bis(3-hydroxytetradecanoyl)glucosamine + Lipid X <=> UDP + Lipid A disaccharide (R04606, EC 2.4.1.182). Catalysed by lipid-A-disaccharide synthase: NMBB_0213.
(6) Lipid A disaccharide <=> 2,3,2'3'-Tetrakis(3-hydroxytetradecanoyl)-D-glucosaminyl-1,6-beta-D-glucosamine 1,4'-bisphosphate. ATP + Lipid A disaccharide <=> ADP + 2,3,2'3'-Tetrakis(3-hydroxytetradecanoyl)-D-glucosaminyl-1,6-beta-D-glucosamine 1,4'-bisphosphate (R04657, EC 2.7.1.130). Catalysed by tetraacyldisaccharide 4'-kinase: NMBB_0752.
(7) 2,3,2'3'-Tetrakis(3-hydroxytetradecanoyl)-D-glucosaminyl-1,6-beta-D-glucosamine 1,4'-bisphosphate <=> 3-Deoxy-D-manno-octulosonyl-lipid IV(A). 2,3,2'3'-Tetrakis(3-hydroxytetradecanoyl)-D-glucosaminyl-1,6-beta-D-glucosamine 1,4'-bisphosphate + CMP-3-deoxy-D-manno-octulosonate <=> 3-Deoxy-D-manno-octulosonyl-lipid IV(A) + CMP (R04658, EC 2.4.99.12). Catalysed by 3-deoxy-D-manno-octulosonic-acid transferase: NMBB_0017.
(8) 3-Deoxy-D-manno-octulosonyl-lipid IV(A) <=> KDO2-lipid IVA. 3-Deoxy-D-manno-octulosonyl-lipid IV(A) + CMP-3-deoxy-D-manno-octulosonate <=> KDO2-lipid IVA + CMP (R05074, EC 2.4.99.13). Catalysed by 3-deoxy-D-manno-octulosonic-acid transferase: NMBB_0017.
(9) KDO2-lipid IVA <=> Lauroyl-KDO2-lipid IV(A). Dodecanoyl-[acyl-carrier protein] + KDO2-lipid IVA <=> Lauroyl-KDO2-lipid IV(A) + Acyl-carrier protein (R05146, EC 2.3.1.241). Catalysed by Kdo2-lipid IVA lauroyltransferase/acyltransferase: htrB (NMBB_1570), NMBB_2048.
(10) Lauroyl-KDO2-lipid IV(A) <=> KDO2-lipid A. Reaction R05075. No gene is listed for this step.

[Riboflavin biosynthesis, plants and bacteria, GTP => riboflavin/FMN/FAD (module M00125, partly present)]
(1) GTP <=> 2,5-Diamino-6-(5-phospho-D-ribosylamino)pyrimidin-4(3H)-one. GTP + 4 H2O <=> Formate + 2,5-Diamino-6-(5-phospho-D-ribosylamino)pyrimidin-4(3H)-one + 2 Orthophosphate (R00425, EC 3.5.4.25). Catalysed by GTP cyclohydrolase II: NMBB_1342; 3,4-dihydroxy 2-butanone 4-phosphate synthase / GTP cyclohydrolase II: NMBB_1345.
(2) 2,5-Diamino-6-(5-phospho-D-ribosylamino)pyrimidin-4(3H)-one <=> 5-Amino-6-(5'-phosphoribosylamino)uracil. 2,5-Diamino-6-(5-phospho-D-ribosylamino)pyrimidin-4(3H)-one + H2O <=> 5-Amino-6-(5'-phosphoribosylamino)uracil + Ammonia (R03459, EC 3.5.4.26). Catalysed by diaminohydroxyphosphoribosylaminopyrimidine deaminase / 5-amino-6-(5-phosphoribosylamino)uracil reductase: ribD (NMBB_2069).
(3) 5-Amino-6-(5'-phosphoribosylamino)uracil <=> 5-Amino-6-(5'-phospho-D-ribitylamino)uracil. 5-Amino-6-(5'-phospho-D-ribitylamino)uracil + NADP+ <=> 5-Amino-6-(5'-phosphoribosylamino)uracil + NADPH + H+ (R03458, EC 1.1.1.193). Catalysed by diaminohydroxyphosphoribosylaminopyrimidine deaminase / 5-amino-6-(5-phosphoribosylamino)uracil reductase: ribD.
(4) 5-Amino-6-(5'-phospho-D-ribitylamino)uracil <=> 5-Amino-6-(1-D-ribitylamino)uracil. Reaction R07280. No gene is listed for this step.
(5) New starting compound: D-Ribulose 5-phosphate <=> L-3,4-Dihydroxybutan-2-one 4-phosphate. D-Ribulose 5-phosphate <=> L-3,4-Dihydroxybutan-2-one 4-phosphate + Formate (R07281, EC 4.1.99.12). Catalysed by 3,4-dihydroxy 2-butanone 4-phosphate synthase / GTP cyclohydrolase II: NMBB_1345.
(6) 5-Amino-6-(1-D-ribitylamino)uracil + L-3,4-Dihydroxybutan-2-one 4-phosphate <=> 6,7-Dimethyl-8-(D-ribityl)lumazine. 5-Amino-6-(1-D-ribitylamino)uracil + L-3,4-Dihydroxybutan-2-one 4-phosphate <=> 6,7-Dimethyl-8-(D-ribityl)lumazine + 2 H2O + Orthophosphate (R04457, EC 2.5.1.78). Catalysed by 6,7-dimethyl-8-ribityllumazine synthase: NMBB_0766.
